EMBL GEMs Bacillus infantis NRRL B 14911: Purine metabolism
Organism: Bacillus infantis NRRL B 14911
5 reactions and 5 genes.
The model file names no subsystems; reactions are grouped by the subsystem or pathway that their identifiers have in BiGG, VMH, KEGG or MetaCyc, so a group may be only a fragment of its pathway.

1. Allantoin transport in via proton symport (ALLTNt2r)
   Allantoin [extracellular space] + H+ [extracellular space] ⇌ Allantoin [cytosol] + H+ [cytosol]
   Genes: WP_009793879.1

2. Deoxyadenosine kinase (DADNK), EC 2.7.1.76
   ATP + Deoxyadenosine → ADP + DAMP + H+  (cytosol)
   Genes: ACZZZ1_RS00105 [WP_009796279_1]

3. Deoxyguanosine kinase (DGNSK), EC 2.7.1.113, 2.7.1.145, 2.7.1.74
   ATP + Deoxyguanosine → ADP + DGMP + H+  (cytosol)
   Genes: ACZZZ1_RS00110 [WP_009796280_1]

4. Gnnuc (GNNUC), EC 3.2.2.8
   Guanosine + H2O → Guanine + D-Ribose  (cytosol)
   Genes: WP_022544067.1

5. Nucleoside diphosphate kinase  ATPIDP (NDPK9), EC 2.7.4.6
   ATP + IDP → ADP + ITP  (cytosol)
   Genes: WP_009794846.1

Genes: WP_009793879.1, ACZZZ1_RS00105, ACZZZ1_RS00110, WP_022544067.1, WP_009794846.1